Selenoamino acid metabolism in Staphylococcus epidermidis NIHLM088
Subsystem of AGORA2 Staphylococcus epidermidis NIHLM088, a genome-scale metabolic model of Staphylococcus epidermidis NIHLM088, version 2.01. It holds 4 reactions and 7 genes.

1. Cystathionine Gamma-Lyase, EC 4.4.1.1
   H2O + selenomethionine <-> 2-Oxobutanoate + Methaneselenol + Ammonium  (cytosol)
   Genes: 979200.3.1530.peg

2. Se-Adenosylselenohomocysteine Hydrolase, EC 3.3.1.1
   H2O + Se-Adenosylselenohomocysteine -> Adenosine + Selenohomocysteine  (cytosol)
   Genes: WP_002489459.1

3. Selanocystathionine Beta-Synthase, EC 4.2.1.22
   Selenohomocysteine + L-serine -> H2O + Selenocystathionine  (cytosol)
   Genes: HMPREF9994_RS04210

4. selenocysteine synthase, EC 2.9.1.1
   Selenophosphate + L-Seryl-tRNA(Sec) -> H+ + phosphate + L-Selenocysteinyl-tRNA(Sec)  (cytosol)
   Genes: WP_002494706.1 or WP_002470191.1 or HMPREF9994_RS01570 or EQW00_RS11665 [WP_002456834.1]